Terpenoid backbone biosynthesis in Bacteroides fluxus YIT 12057
Subsystem of AGORA 1.03 Bacteroides fluxus YIT 12057, a genome-scale metabolic model of Bacteroides fluxus YIT 12057. It holds 15 reactions and 10 genes.

- Glyceraldehyde 3-phosphate + H+ + pyruvate → CO2 + 1-deoxy-D-xylulose 5-phosphate in the cytosol. 1-deoxy-D-xylulose 5-phosphate synthase (EC 2.2.1.7), encoded by 763034.3.peg.1659 or 763034.3.peg.1914.
- 1-deoxy-D-xylulose 5-phosphate + H+ + NADPH ⇌ 2-C-methyl-D-erythritol 4-phosphate + NADP+ in the cytosol. 1-deoxy-D-xylulose reductoisomerase, reversible, encoded by g.3281.peg.718.
- 2-C-methyl-D-erythritol 4-phosphate + CTP + H+ → 4-(cytidine 5-diphospho)-2-C-methyl-D-erythritol + Diphosphate in the cytosol. 2-C-methyl-D-erythritol 4-phosphate cytidylyltransferase (EC 2.7.7.60), encoded by g.3281.peg.1710.
- 4-(cytidine 5-diphospho)-2-C-methyl-D-erythritol + ATP → 2-phospho-4-(cytidine 5-diphospho)-2-C-methyl-D-erythritol + ADP + H+ in the cytosol. 4-(cytidine 5-diphospho)-2-C-methyl-D-erythritol kinase (EC 2.7.1.148), encoded by g.3281.peg.3135.
- 2-phospho-4-(cytidine 5-diphospho)-2-C-methyl-D-erythritol → 2-C-methyl-D-erythritol 2,4-cyclodiphosphate + CMP in the cytosol. 2-C-methyl-D-erythritol 2,4-cyclodiphosphate synthase (EC 4.6.1.12), encoded by g.3281.peg.1977.
- 2-C-methyl-D-erythritol 2,4-cyclodiphosphate + NADH → 1-hydroxy-2-methyl-2-(E)-butenyl 4-diphosphate + H2O + NAD+ in the cytosol. 2C-methyl-D-erythritol 2,4 cyclodiphosphate dehydratase, encoded by g.3281.peg.1333.
- 1-hydroxy-2-methyl-2-(E)-butenyl 4-diphosphate + H+ + NADH → Dimethylallyl diphosphate + H2O + NAD+ in the cytosol. 1-hydroxy-2-methyl-2-(E)-butenyl 4-diphosphate reductase (dmpp) (EC 1.17.1.2), encoded by g.3281.peg.195.
- 1-hydroxy-2-methyl-2-(E)-butenyl 4-diphosphate + H+ + NADPH ⇌ Dimethylallyl diphosphate + H2O + NADP+ in the cytosol. 4-hydroxy-3-methylbut-2-enyl diphosphate reductase (NADP), reversible, encoded by g.3281.peg.195.
- 1-hydroxy-2-methyl-2-(E)-butenyl 4-diphosphate + H+ + NADH → H2O + Isopentenyl diphosphate + NAD+ in the cytosol. 1-hydroxy-2-methyl-2-(E)-butenyl 4-diphosphate reductase (ipdp) (EC 1.17.1.2), encoded by g.3281.peg.195.
- 2-trans,6-trans,10-trans-geranylgeranyl diphosphate(3-) + Isopentenyl diphosphate → all-trans-Pentaprenyl diphosphate + Diphosphate in the cytosol. geranylgeranyltranstransferase (EC 2.5.1.81), encoded by g.3281.peg.3080 or g.3281.peg.224.
- Isopentenyl diphosphate + all-trans-Pentaprenyl diphosphate → all-trans-Hexaprenyl diphosphate + Diphosphate in the cytosol. trans-pentaprenyltranstransferase (EC 2.5.1.-), encoded by g.3281.peg.224 or g.3281.peg.3080.
- all-trans-Hexaprenyl diphosphate + Isopentenyl diphosphate → all-trans-Heptaprenyl diphosphate + Diphosphate in the cytosol. trans-hexaprenyltranstransferase (EC 2.5.1.-), encoded by g.3281.peg.3080 or g.3281.peg.224.
- all-trans-Heptaprenyl diphosphate + Isopentenyl diphosphate → all-trans-Octaprenyl diphosphate + Diphosphate in the cytosol. all-trans-Heptaprenyltransferase, encoded by g.3281.peg.224 or g.3281.peg.3080.
- Farnesyl diphosphate + 4 Isopentenyl diphosphate → all-trans-Heptaprenyl diphosphate + 4 Diphosphate in the cytosol. prenyl transferase, no gene assigned.
- 1-hydroxy-2-methyl-2-(E)-butenyl 4-diphosphate + H+ + NADPH → H2O + Isopentenyl diphosphate + NADP+ in the cytosol. isopentenyl-diphosphateNAD(P)+ oxidoreductase, encoded by g.3281.peg.195.

Genes: g.3281.peg.3135, g.3281.peg.195, g.3281.peg.718, 763034.3.peg.1659, 763034.3.peg.1914, g.3281.peg.3080, g.3281.peg.224, g.3281.peg.1333, g.3281.peg.1977, g.3281.peg.1710